One subsystem of Path2Models BMID000000142478, a genome-scale metabolic model of Hydrogenobaculum sp. HO: 10 reactions and 14 genes.
The model assigns no subsystems; reactions are grouped by the KEGG pathway of their KEGG reaction, so a group may be only a fragment of its pathway. Arrows are two-way because the pipeline did not curate directions.

reaction | equation | compartment | EC | gene rule | PMID
L-Isoleucine:oxygen oxidoreductase (deaminating) | H2O + L-isoleucine zwitterion + dioxygen <=> NH4(+) + hydrogen peroxide + (S)-3-methyl-2-oxovalerate | intracellular | 1.4.3.2 | HydHO_1349 | -
L-Isoleucine:2-oxoglutarate aminotransferase | 2-oxoglutarate + L-isoleucine zwitterion <=> (S)-3-methyl-2-oxovalerate + L-glutamate | intracellular | 2.6.1.42, 2.6.1.67 | HydHO_1349 | -
R07603 | 2 H(+) + (S)-3-methyl-2-oxovalerate + Thiamine diphosphate <=> CO(2) + 2-Methyl-1-hydroxybutyl-TPP | intracellular | 1.2.4.4 | HydHO_0328 or HydHO_1229 | -
R07604 | H(+) + [Dihydrolipoyllysine-residue (2-methylpropanoyl)transferase] S-(2-methylbutanoyl)dihydrolipoyllysine + Thiamine diphosphate <=> 2-Methyl-1-hydroxybutyl-TPP + Enzyme N6-(lipoyl)lysine | intracellular | 1.2.4.4 | HydHO_0328 or HydHO_1229 | -
enzyme N6-(dihydrolipoyl)lysine:NAD+ oxidoreductase | H(+) + NADH(2-) + Enzyme N6-(lipoyl)lysine <=> dihydrolipoylprotein + NAD(+) | intracellular | 1.8.1.4 | HydHO_0328 or HydHO_1229 or HydHO_0083 or HydHO_0525 or HydHO_1417 or HydHO_1418 or HydHO_0041 or HydHO_0042 or HydHO_0043 or HydHO_0044 or HydHO_1613 or HydHO_1614 or HydHO_1615 | -
(S)-2-methylbutanoyl-CoA:enzyme N6-(dihydrolipoyl)lysine S-(2-methylbutanoyl)transferase | dihydrolipoylprotein + 2-methylbutanoyl-CoA <=> CoA + [Dihydrolipoyllysine-residue (2-methylpropanoyl)transferase] S-(2-methylbutanoyl)dihydrolipoyllysine | intracellular | 2.3.1.168 | HydHO_0328 or HydHO_1229 | -
L-leucine:NAD+ oxidoreductase (deaminating) | H(+) + NADH(2-) + NH4(+) + 4-methyl-2-oxopentanoate <=> L-leucine zwitterion + H2O + NAD(+) | intracellular | 1.4.1.9 | HydHO_1349 | -
L-Leucine:2-oxoglutarate aminotransferase | 4-methyl-2-oxopentanoate + L-glutamate <=> L-leucine zwitterion + 2-oxoglutarate | intracellular | 2.6.1.42, 2.6.1.6, 2.6.1.67 | HydHO_1349 | -
L-Valine:2-oxoglutarate aminotransferase | 3-methyl-2-oxobutanoate + L-glutamate <=> L-valine zwitterion + 2-oxoglutarate | intracellular | 2.6.1.42, 2.6.1.6 | HydHO_1349 | -
L-Valine:NAD+ oxidoreductase(deaminating) | H(+) + NADH(2-) + NH4(+) + 3-methyl-2-oxobutanoate <=> L-valine zwitterion + H2O + NAD(+) | intracellular | 1.4.1.23, 1.4.1.9 | HydHO_1349 | -

Genes: HydHO_0328, HydHO_1229, HydHO_0083, HydHO_0525, HydHO_1417, HydHO_1418, HydHO_0041, HydHO_0042, HydHO_0043, HydHO_0044, HydHO_1613, HydHO_1614, HydHO_1615, HydHO_1349

Subsystem: Valine, leucine and isoleucine degradation